One subsystem of Arnold2014_fum2_Cntl_Loopless_100140 (HAHerrmann/FluxSamplingCol0Fum2), a genome-scale metabolic model of Arabidopsis thaliana: 4 reactions and 6 genes.

1. F6P transketolase, EC 2.2.1.1
   Fructose 6-phosphate + Glyceraldehyde 3-phosphate <-> Xylulose 5-phosphate + Erythrose 4-phosphate  (chloroplast)
   Genes: 2*(AT3G60750 or AT2G45290)

2. S7P transketolase, EC 2.2.1.1
   Glyceraldehyde 3-phosphate + Sedoheptulose 7-phosphate <-> Xylulose 5-phosphate + Ribose 5-phosphate  (chloroplast)
   Genes: 2*(AT3G60750 or AT2G45290)

3. R5P isomerase, EC 5.3.1.6
   Ribose 5-phosphate <-> Ribulose 5-phosphate  (chloroplast)
   Genes: 2*(EMB3119 [AT3G04790])

4. Ru5P epimerase, EC 5.1.3.1
   Xylulose 5-phosphate <-> Ribulose 5-phosphate  (chloroplast)
   Genes: 8*(RPE [AT5G61410])

Subsystem: Calvin-Benson cycle, pentose phosphate pathway